Oxidative phosphorylation in Yarrowia lipolytica CLIB122
Subsystem of blankName (JBiaggi/GECKO), a genome-scale metabolic model of Yarrowia lipolytica CLIB122. It holds 13 reactions and 41 genes.

1. inorganic diphosphatase (568_EXP_1)
   diphosphate + H2O + 0.035078 prot_Q6CC75 → H+_p+1 + 2 phosphate  (cytoplasm)
   Genes: YALI0C11803g

2. ATP synthase (226_EXP_1)
   4 H+_p+1 [cytoplasm] + ADP [mitochondrion] + phosphate [mitochondrion] → H2O [mitochondrion] + 3 H+_p+1 [mitochondrion] + ATP [mitochondrion]
   Genes: NP_075432 and NP_075433 and NP_075437 and YALI0F03179g and YALI0F02893g and YALI0D22022g and YALI0D12584g and YALI0D11814g and YALI0B06831g and YALI0F04774g and YALI0B03982g and YALI0D17490g and YALI0F20306g and YALI0E32164g

3. ferrocytochrome-c:oxygen oxidoreductase (438)
   2 H+_p+1 [mitochondrion] + 4 ferrocytochrome c [mitochondrion] + oxygen [mitochondrion] → 2 H+_p+1 [cytoplasm] + 4 ferricytochrome c [mitochondrion] + 2 H2O [mitochondrion]
   Genes: YALI0D18568g and NP_075438 and NP_075434 and YALI0F04114g and YALI0E19723g and YALI0F03201g and YALI0E10144g and YALI0E16709g and YALI0F04103g and YALI0E12628g and YALI0D09273g and YALI0F03567g

4. ATP synthase (226_EXP_2)
   4 H+_p+1 [cytoplasm] + ADP [mitochondrion] + phosphate [mitochondrion] + 0.303684 prot_B5FVB8 [cytoplasm] → H2O [mitochondrion] + 3 H+_p+1 [mitochondrion] + ATP [mitochondrion]
   Genes: YALI0B21527g

5. ferrocytochrome-c:oxygen oxidoreductase (439)
   2 ferricytochrome c [mitochondrion] + 1.5 H+_p+1 [mitochondrion] + ubiquinol-6 [mitochondrion] → 1.5 H+_p+1 [cytoplasm] + 2 ferrocytochrome c [mitochondrion] + ubiquinone-6 [mitochondrion]
   Genes: NP_075443 and YALI0A14806g and YALI0E34037g and YALI0A02915g and YALI0F24673g and YALI0B01540g and YALI0C12210g and YALI0F01771g and YALI0A17468g and YALI0F08613g and YALI0D09273g

6. NADH dehydrogenase, cytosolic/mitochondrial (770)
   H+_p+1 [cytoplasm] + NADH [cytoplasm] + ubiquinone-6 [mitochondrion] + 7.44894 prot_F2Z699 [cytoplasm] → NAD [cytoplasm] + ubiquinol-6 [mitochondrion]
   Genes: YALI0F25135g

7. ferrocytochrome-c:hydrogen-peroxide oxidoreductase (437)
   2 ferrocytochrome c [mitochondrion] + hydrogen peroxide [mitochondrion] + 0.00522861 prot_Q6C0Z6 [cytoplasm] + 0.00166097 prot_Q6C9Q0 [cytoplasm] → 2 ferricytochrome c [mitochondrion] + 2 H2O [mitochondrion]
   Genes: YALI0D09273g and YALI0F20504g

8. NADH:ubiquinone oxidoreductase (773)
   H+_p+1 [mitochondrion] + NADH [mitochondrion] + ubiquinone-6 [mitochondrion] + 7.44894 prot_F2Z699 [cytoplasm] → NAD [mitochondrion] + ubiquinol-6 [mitochondrion]
   Genes: YALI0F25135g Closed in the default model.

9. NADH dehydrogenase (complex I) (yli0029)
   5 H+_p+1 [mitochondrion] + NADH [mitochondrion] + ubiquinone-6 [mitochondrion] → 4 H+_p+1 [cytoplasm] + NAD [mitochondrion] + ubiquinol-6 [mitochondrion]

10. inorganic diphosphatase (568_EXP_2)
   diphosphate + H2O + 0.0343376 prot_Q6C1T4 → H+_p+1 + 2 phosphate  (cytoplasm)
   Genes: YALI0F13541g

11. inorganic diphosphatase (569_EXP_1)
   diphosphate [mitochondrion] + H2O [mitochondrion] + 0.035078 prot_Q6CC75 [cytoplasm] → H+_p+1 [mitochondrion] + 2 phosphate [mitochondrion]
   Genes: YALI0C11803g

12. inorganic diphosphatase (569_EXP_2)
   diphosphate [mitochondrion] + H2O [mitochondrion] + 0.0343376 prot_Q6C1T4 [cytoplasm] → H+_p+1 [mitochondrion] + 2 phosphate [mitochondrion]
   Genes: YALI0F13541g

13. FAD:ubiquinone oxidoreductase (yli0053)
   ubiquinone-6 + FADH2 → ubiquinol-6 + FAD  (mitochondrion)

Genes: NP_075432, NP_075433, NP_075437, YALI0F03179g, YALI0F02893g, YALI0D22022g, YALI0D12584g, YALI0D11814g, YALI0B06831g, YALI0F04774g, YALI0B03982g, YALI0D17490g, YALI0F20306g, YALI0E32164g, YALI0B21527g, YALI0D09273g, YALI0F20504g, YALI0D18568g, NP_075438, NP_075434, YALI0F04114g, YALI0E19723g, YALI0F03201g, YALI0E10144g, YALI0E16709g, YALI0F04103g, YALI0E12628g, YALI0F03567g, NP_075443, YALI0A14806g, YALI0E34037g, YALI0A02915g, YALI0F24673g, YALI0B01540g, YALI0C12210g, YALI0F01771g, YALI0A17468g, YALI0F08613g, YALI0C11803g, YALI0F13541g, YALI0F25135g